One subsystem of L_lactis_3A (DriesClose/Validation-PaRMMoSaHN), a genome-scale metabolic model of an organism or community that the file does not name: 19 reactions and 5 genes.

1. diphosphate:D-fructose-6-phosphate 1-phosphotransferase, EC 2.7.1.90
   PPi + D-fructose-6-phosphate -> Phosphate + H+ + D-fructose-1,6-bisphosphate  (cytosol)
   Genes: EABAIN_07175
   KEGG R00764; MetaNetX MNXR106672

2. D-fructose-1,6-bisphosphate D-glyceraldehyde-3-phosphate-lyase (glycerone-phosphate-forming), EC 4.1.2.13, 4.1.2.7
   D-fructose-1,6-bisphosphate <-> Glycerone-phosphate + Glyceraldehyde3-phosphate  (cytosol)
   Genes: EABAIN_10665
   KEGG R01068; MetaNetX MNXR99459

3. Sedoheptulose 1,7-bisphosphate D-glyceraldehyde-3-phosphate-lyase, EC 4.1.2.13, 4.1.2.7
   Sedoheptulose 1,7-bisphosphate <-> D-Erythrose4-phosphate + Glycerone-phosphate  (cytosol)
   Genes: EABAIN_10665
   KEGG R01829; MetaNetX MNXR99461

4. D-Fructose 1-phosphate D-glyceraldehyde-3-phosphate-lyase, EC 4.1.2.13, 4.1.2.7
   D-fructose-1-phosphate <-> Glycerone-phosphate + D-Glyceraldehyde  (cytosol)
   Genes: EABAIN_10665
   KEGG R02568; MetaNetX MNXR99460

5. beta-D-fructose-1,6-bisphosphate D-glyceraldehyde-3-phosphate-lyase (glycerone-phosphate-forming), EC 4.1.2.13, 4.1.2.7
   1,6-di-O-phosphonato-beta-D-fructofuranose <-> Glycerone-phosphate + Glyceraldehyde3-phosphate  (cytosol)
   Genes: EABAIN_10665

6. D-Fructose 6-phosphate:D-glyceraldehyde-3-phosphate glycolaldehyde transferase, EC 2.2.1.1
   D-fructose-6-phosphate + Glyceraldehyde3-phosphate <-> D-Erythrose4-phosphate + D-Xylulose5-phosphate  (cytosol)
   Genes: EABAIN_08755
   KEGG R01067; MetaNetX MNXR106812

7. D-Ribulose-5-phosphate 3-epimerase, EC 5.1.3.1
   D-Ribulose5-phosphate <-> D-Xylulose5-phosphate  (cytosol)
   Genes: EABAIN_10800
   KEGG R01529; MetaNetX MNXR104083

8. Sedoheptulose-7-phosphate:D-glyceraldehyde-3-phosphate glycolaldehyde transferase, EC 2.2.1.1
   Glyceraldehyde3-phosphate + Sedoheptulose7-phosphate <-> ribose-5-phosphate + D-Xylulose5-phosphate  (cytosol)
   Genes: EABAIN_08755
   MetaNetX MNXR107105

9. D-ribose-5-phosphate aldose-ketose-isomerase, EC 5.3.1.6
   ribose-5-phosphate <-> D-Ribulose5-phosphate  (cytosol)
   Genes: EABAIN_12250
   MetaNetX MNXR106809

10. D-ribose-5-phosphate aldose-ketose-isomerase, EC 5.3.1.6
   alpha-D-Ribose 5-phosphate <-> D-Ribulose5-phosphate  (cytosol)
   Genes: EABAIN_12250

11. sedoheptulose-7-phosphate:D-glyceraldehyde-3-phosphate glycolaldehydetransferase, EC 2.2.1.1
   ribose-5-phosphate + Aminofructose 6-phosphate <-> Sedoheptulose7-phosphate + Iminoerythrose 4-phosphate  (cytosol)
   Genes: EABAIN_08755
   MetaNetX MNXR110376

12. D-Sedoheptulose-7-phosphate:thiamin diphosphate glycolaldehydetransferase, EC 2.2.1.1
   TPP + Sedoheptulose7-phosphate <-> ribose-5-phosphate + 2-(1,2-Dihydroxyethyl)-TPP  (cytosol)
   Genes: EABAIN_08755
   MetaNetX MNXR110600

13. D-xylulose-5-phosphate:thiamin diphosphate glycolaldehydetransferase, EC 2.2.1.1
   TPP + D-Xylulose5-phosphate <-> Glyceraldehyde3-phosphate + 2-(1,2-Dihydroxyethyl)-TPP  (cytosol)
   Genes: EABAIN_08755
   KEGG R06861; MetaNetX MNXR110598

14. Sedoheptulose-7-phosphate:D-glyceraldehyde-3-phosphate glycolaldehyde transferase, EC 2.2.1.1
   Glyceraldehyde3-phosphate + Sedoheptulose7-phosphate <-> D-Xylulose5-phosphate + alpha-D-Ribose 5-phosphate  (cytosol)
   Genes: EABAIN_08755

15. beta-D-Fructose 6-phosphate:D-glyceraldehyde-3-phosphate glycolaldehyde transferase, EC 2.2.1.1
   Glyceraldehyde3-phosphate + 6-O-phosphonato-beta-D-fructofuranose <-> D-Erythrose4-phosphate + D-Xylulose5-phosphate  (cytosol)
   Genes: EABAIN_08755

16. sedoheptulose-7-phosphate:D-glyceraldehyde-3-phosphate glycolaldehydetransferase, EC 2.2.1.1
   Aminofructose 6-phosphate + alpha-D-Ribose 5-phosphate <-> Sedoheptulose7-phosphate + Iminoerythrose 4-phosphate  (cytosol)
   Genes: EABAIN_08755

17. D-Sedoheptulose-7-phosphate:thiamin diphosphate glycolaldehydetransferase, EC 2.2.1.1
   TPP + Sedoheptulose7-phosphate <-> 2-(1,2-Dihydroxyethyl)-TPP + alpha-D-Ribose 5-phosphate  (cytosol)
   Genes: EABAIN_08755

18. diphosphate:beta-D-fructose-6-phosphate 1-phosphotransferase, EC 2.7.1.90
   PPi + 6-O-phosphonato-beta-D-fructofuranose -> Phosphate + H+ + 1,6-di-O-phosphonato-beta-D-fructofuranose  (cytosol)
   Genes: EABAIN_07175

19. Ribulose Phosphate 3 Epimerase, EC 5.1.3.1
   L-ribulose-5-phosphate <-> L-Xylulose 5-phosphate  (cytosol)
   Genes: EABAIN_10800

Genes: EABAIN_07175, EABAIN_12250, EABAIN_08755, EABAIN_10665, EABAIN_10800

Subsystem: pentose phosphate pathway (non-oxidative branch) II